One subsystem of Path2Models BMID000000140780, a genome-scale metabolic model of Corynebacterium pseudotuberculosis (strain FRC41): 2 reactions and 1 gene.
The model assigns no subsystems; reactions are grouped by the KEGG pathway of their KEGG reaction, so a group may be only a fragment of its pathway. Arrows are two-way because the pipeline did not curate directions.

1. Glutathione: 15-HPETE oxidoreductase, EC 1.11.1.9
   15(S)-HPETE(1-) + 2 glutathione <=> glutathione disulfide(2-) + H2O + 15(S)-HETE(1-)  (intracellular)
   Genes: cpfrc_01730
   KEGG R07035

2. Glutathione: 5-HPETE oxidoreductase, EC 1.11.1.9
   2 glutathione + 5(S)-HPTE <=> glutathione disulfide(2-) + H2O + 5-hydroxy-6E,8Z,11Z,14Z-icosatetraenoate  (intracellular)
   Genes: cpfrc_01730
   KEGG R07034

Subsystem: Arachidonic acid metabolism